One subsystem of ASYNPD (opencobra/COBRA.papers), a genome-scale metabolic model of Homo sapiens: 3 reactions and 3 genes.

- ATP + (R)-Mevalonate → H+ + ADP + (R)-5-Phosphonatomevalonate in the cytosol. Mevalonate Kinase (ATP) Cytosol, encoded by MVK. PMID 17015489, 18216769, 6833883, 11229876, 12121718. Enterocytes stand next to liver in endogenous cholesterol synthesis. in rats they provide 25% of bodys cholesterol. the crypt epithelial cells synthesize maximum cholesterol when compared to other parts of the GI tract (PMCID: PMC292609). Reactions till farnesyl pyrophosphate operates in cytosol, however, further steps including squalene synthase operates in E.R (Harpers illustrated Biochemistry (2009) 28th edition, Lange medical publications, chapter 26, page 224-227). all the cholesterol synthesis enzymes have also been found in peroxisomes (PMID: 12121718), no evidence for enterocyte sub-ce
- ATP + (R)-5-Phosphonatomevalonate → ADP + (R)-5-Diphosphomevalonate in the cytosol. Phosphomevalonate Kinase, Cytosol, encoded by PMVK. PMID 17015489, 18216769, 6833883, 11229876, 12121718. Enterocytes stand next to liver in endogenous cholesterol synthesis. in rats they provide 25% of bodys cholesterol. the crypt epithelial cells synthesize maximum cholesterol when compared to other parts of the GI tract (PMCID: PMC292609). Reactions till farnesyl pyrophosphate operates in cytosol, however, further steps including squalene synthase operates in E.R (Harpers illustrated Biochemistry (2009) 28th edition, Lange medical publications, chapter 26, page 224-227). all the cholesterol synthesis enzymes have also been found in peroxisomes (PMID: 12121718), no evidence for enterocyte sub-ce
- ATP + (R)-5-Diphosphomevalonate → ADP + Orthophosphate + CO2 + Isopentenyl Diphosphate in the cytosol. Diphosphomevalonate Decarboxylase, Cytosol, encoded by MVD. PMID 17015489, 18216769, 6833883, 11229876, 12121718. Enterocytes stand next to liver in endogenous cholesterol synthesis. in rats they provide 25% of bodys cholesterol. the crypt epithelial cells synthesize maximum cholesterol when compared to other parts of the GI tract (PMCID: PMC292609). Reactions till farnesyl pyrophosphate operates in cytosol, however, further steps including squalene synthase operates in E.R (Harpers illustrated Biochemistry (2009) 28th edition, Lange medical publications, chapter 26, page 224-227). all the cholesterol synthesis enzymes have also been found in peroxisomes (PMID: 12121718), no evidence for enterocyte sub-ce

Genes: MVD, MVK, PMVK

Subsystem: Squalene and cholesterol synthesis